Pathway: Glycolysis / Gluconeogenesis - Corynebacterium diphtheriae 31A
KEGG pathway cdz00010
Organism: Corynebacterium diphtheriae 31A (Prokaryotes > Bacteria > Actinomycetota > Corynebacterium)
Derived from the reference map by orthology, which does not show that the pathway is active here.
Class: Metabolism > Carbohydrate metabolism

Glycolysis (Embden-Meyerhof pathway), glucose => pyruvate (module M00001, complete in this genome)
(1) alpha-D-Glucose => alpha-D-Glucose 6-phosphate. ATP + alpha-D-Glucose <=> ADP + alpha-D-Glucose 6-phosphate (R01786, EC 2.7.1.2). Catalysed by glucokinase: CD31A_0516, glk (CD31A_1634). Alternatively: Polyphosphate + alpha-D-Glucose <=> Polyphosphate + alpha-D-Glucose 6-phosphate (R02189, EC 2.7.1.63). Catalysed by polyphosphate glucokinase: ppgK (CD31A_1422).
(2) alpha-D-Glucose 6-phosphate <=> D-Fructose 6-phosphate (R13199, EC 5.3.1.9). Catalysed by glucose-6-phosphate isomerase: pgi (CD31A_0843).
(3) D-Fructose 6-phosphate => D-Fructose 1,6-bisphosphate. ATP + D-Fructose 6-phosphate <=> ADP + D-Fructose 1,6-bisphosphate (R00756, EC 2.7.1.11). Catalysed by ATP-dependent phosphofructokinase / diphosphate-dependent phosphofructokinase: pfkA (CD31A_1097).
(4) D-Fructose 1,6-bisphosphate <=> Glycerone phosphate + D-Glyceraldehyde 3-phosphate (R01068, EC 4.1.2.13). Catalysed by fructose-bisphosphate aldolase, class II: fda (CD31A_2108).
(5) Glycerone phosphate <=> D-Glyceraldehyde 3-phosphate. D-Glyceraldehyde 3-phosphate <=> Glycerone phosphate (R01015, EC 5.3.1.1). Catalysed by triosephosphate isomerase (TIM): tpi (CD31A_1318).
(6) D-Glyceraldehyde 3-phosphate <=> 3-Phospho-D-glyceroyl phosphate. D-Glyceraldehyde 3-phosphate + Orthophosphate + NAD+ <=> 3-Phospho-D-glyceroyl phosphate + NADH + H+ (R01061, EC 1.2.1.12). Catalysed by glyceraldehyde 3-phosphate dehydrogenase (phosphorylating): gapB (CD31A_0899), gapA (CD31A_1320).
(7) 3-Phospho-D-glyceroyl phosphate <=> 3-Phospho-D-glycerate. ATP + 3-Phospho-D-glycerate <=> ADP + 3-Phospho-D-glyceroyl phosphate (R01512, EC 2.7.2.3). Catalysed by phosphoglycerate kinase: pgk (CD31A_1319).
(8) 3-Phospho-D-glycerate <=> 2-Phospho-D-glycerate. 2-Phospho-D-glycerate <=> 3-Phospho-D-glycerate (R01518, EC 5.4.2.11). Catalysed by 2,3-bisphosphoglycerate-dependent phosphoglycerate mutase: gpmA (CD31A_0390).
(9) 2-Phospho-D-glycerate <=> Phosphoenolpyruvate. 2-Phospho-D-glycerate <=> Phosphoenolpyruvate + H2O (R00658, EC 4.2.1.11). Catalysed by enolase 1/2/3: eno (CD31A_0922).
(10) Phosphoenolpyruvate => Pyruvate. ATP + Pyruvate <=> ADP + Phosphoenolpyruvate (R00200, EC 2.7.1.40). Catalysed by pyruvate kinase: pyk (CD31A_1569).

Gluconeogenesis, oxaloacetate => fructose-6P (module M00003, complete in this genome)
(1) Oxaloacetate => Phosphoenolpyruvate. GTP + Oxaloacetate <=> GDP + Phosphoenolpyruvate + CO2 (R00431, EC 4.1.1.32). Catalysed by phosphoenolpyruvate carboxykinase (GTP): pck (CD31A_2197). Alternatively: ITP + Oxaloacetate <=> IDP + Phosphoenolpyruvate + CO2 (R00726, EC 4.1.1.32). Catalysed by phosphoenolpyruvate carboxykinase (GTP): pck.
(2) Phosphoenolpyruvate <=> 2-Phospho-D-glycerate. Reaction R00658 (eno), as in step 9 of module M00001.
(3) 2-Phospho-D-glycerate <=> 3-Phospho-D-glycerate. Reaction R01518 (gpmA), as in step 8 of module M00001.
(4) 3-Phospho-D-glycerate <=> 3-Phospho-D-glyceroyl phosphate. Reaction R01512 (pgk), as in step 7 of module M00001.
(5) 3-Phospho-D-glyceroyl phosphate <=> D-Glyceraldehyde 3-phosphate. Reaction R01061 (gapB, gapA), as in step 6 of module M00001.
(6) D-Glyceraldehyde 3-phosphate <=> Glycerone phosphate. Reaction R01015 (tpi), as in step 5 of module M00001.
(7) Glycerone phosphate + D-Glyceraldehyde 3-phosphate <=> D-Fructose 1,6-bisphosphate. Reaction R01068 (fda), as in step 4 of module M00001.
(8) D-Fructose 1,6-bisphosphate => D-Fructose 6-phosphate. D-Fructose 1,6-bisphosphate + H2O <=> D-Fructose 6-phosphate + Orthophosphate (R00762, EC 3.1.3.11). Catalysed by fructose-1,6-bisphosphatase II: fbp (CD31A_0942).

Pyruvate oxidation, pyruvate => acetyl-CoA (module M00307, complete in this genome)
(1) Pyruvate + Thiamin diphosphate => 2-(alpha-Hydroxyethyl)thiamine diphosphate. Pyruvate + Thiamin diphosphate <=> 2-(alpha-Hydroxyethyl)thiamine diphosphate + CO2 (R00014, EC 1.2.4.1). Catalysed by pyruvate dehydrogenase E1 component: aceE (CD31A_1694).
(2) 2-(alpha-Hydroxyethyl)thiamine diphosphate + Enzyme N6-(lipoyl)lysine <=> [Dihydrolipoyllysine-residue acetyltransferase] S-acetyldihydrolipoyllysine + Thiamin diphosphate (R03270, EC 1.2.4.1). Catalysed by pyruvate dehydrogenase E1 component: aceE.
(3) [Dihydrolipoyllysine-residue acetyltransferase] S-acetyldihydrolipoyllysine <=> Acetyl-CoA + Enzyme N6-(dihydrolipoyl)lysine. Acetyl-CoA + Enzyme N6-(dihydrolipoyl)lysine <=> CoA + [Dihydrolipoyllysine-residue acetyltransferase] S-acetyldihydrolipoyllysine (R02569, EC 2.3.1.12). Catalysed by pyruvate dehydrogenase E2 component (dihydrolipoyllysine-residue acetyltransferase): sucB (CD31A_1653).
* Alternative to steps 1-3: Pyruvate => Acetyl-CoA. Pyruvate + CoA + NAD+ <=> Acetyl-CoA + CO2 + NADH + H+ (R00209, EC 1.2.1.104). Catalysed by pyruvate dehydrogenase E1 component: aceE; dihydrolipoyl dehydrogenase: lpd (CD31A_0370); pyruvate dehydrogenase E2 component (dihydrolipoyllysine-residue acetyltransferase): sucB.
(4) Enzyme N6-(dihydrolipoyl)lysine <=> Enzyme N6-(lipoyl)lysine. Enzyme N6-(dihydrolipoyl)lysine + NAD+ <=> Enzyme N6-(lipoyl)lysine + NADH + H+ (R07618, EC 1.8.1.4). Catalysed by dihydrolipoyl dehydrogenase: lpd.

Further reactions
* alpha-D-Glucose <=> beta-D-Glucose (R01602, EC 5.1.3.3). Catalysed by aldose 1-epimerase: CD31A_1018.
* beta-D-Glucose => beta-D-Glucose 6-phosphate. ATP + beta-D-Glucose <=> ADP + beta-D-Glucose 6-phosphate (R01600, EC 2.7.1.2). Catalysed by glucokinase: CD31A_0516, glk.
* beta-D-Glucose => beta-D-Glucose 6-phosphate. Polyphosphate + beta-D-Glucose <=> Polyphosphate + beta-D-Glucose 6-phosphate (R02187, EC 2.7.1.63). Catalysed by polyphosphate glucokinase: ppgK.
* alpha-D-Glucose 6-phosphate <=> beta-D-Glucose 6-phosphate (R02739, EC 5.1.3.15, 5.3.1.9). Catalysed by glucose-6-phosphate 1-epimerase: CD31A_2366; glucose-6-phosphate isomerase: pgi.
* alpha-D-Glucose 6-phosphate <=> beta-D-Fructose 6-phosphate (R02740, EC 5.3.1.9). Catalysed by glucose-6-phosphate isomerase: pgi.
* D-Fructose 6-phosphate <=> D-Fructose 1,6-bisphosphate. Diphosphate + D-Fructose 6-phosphate <=> Orthophosphate + D-Fructose 1,6-bisphosphate (R00764, EC 2.7.1.90). Catalysed by ATP-dependent phosphofructokinase / diphosphate-dependent phosphofructokinase: pfkA.
* Acetaldehyde <=> Acetate. Acetaldehyde + NADP+ + H2O <=> Acetate + NADPH + H+ (R00711, EC 1.2.1.-). Catalysed by aldehyde dehydrogenase: thcA (CD31A_2130), aldA (CD31A_2140).
* (S)-Lactate <=> Pyruvate. (S)-Lactate + NAD+ <=> Pyruvate + NADH + H+ (R00703, EC 1.1.1.27). Catalysed by L-lactate dehydrogenase: ldh1 (CD31A_0428), CD31A_2281.
* Ethanol <=> Acetaldehyde. Ethanol + NAD+ <=> Acetaldehyde + NADH + H+ (R00754, EC 1.1.1.1). Catalysed by alcohol dehydrogenase, propanol-preferring: adhA (CD31A_2129), adhB (CD31A_2139).
* D-Glucose 1-phosphate <=> alpha-D-Glucose 6-phosphate (R00959, EC 5.4.2.2). Catalysed by phosphoglucomutase: pgm (CD31A_1882).

Modules complete in this genome
* Glycolysis, core module involving three-carbon compounds (M00002)
* Gluconeogenesis, oxaloacetate => fructose-6P (M00003)
* Glycolysis (Embden-Meyerhof pathway), glucose => pyruvate (M00001)
* Pyruvate oxidation, pyruvate => acetyl-CoA (M00307)
